AGORA 1.03 Lactobacillus acidophilus ATCC 4796: genome-scale metabolic model of Lactobacillus acidophilus ATCC 4796
AGORA reconstructs the metabolism of human gut microbes semi-automatically (Magnusdottir et al. 2017, PMID 27893703).

The model has 776 reactions, 739 metabolites and 525 genes. Metabolites by compartment: cytosol 619, extracellular space 120.

Subsystems (reactions, genes):
- Exchange/demand reaction: 128, 114
- Transport, extracellular: 117, 103
- Glycerophospholipid metabolism: 72, 15
- Nucleotide interconversion: 61, 25
- Cell wall biosynthesis: 50, 20
- Fatty acid synthesis: 27, 1
- Glycolysis/gluconeogenesis: 26, 32
- Starch and sucrose metabolism: 19, 14
- Peptide metabolism: 18, 2
- Pentose phosphate pathway: 18, 17
- Pyrimidine synthesis: 15, 17
- Pyruvate metabolism: 13, 18
- Methionine and cysteine metabolism: 12, 14
- Vitamin B6 metabolism: 11, 3
- Purine synthesis: 11, 12
- Glycine, serine, alanine, and threonine metabolism: 10, 9
- Folate metabolism: 10, 7
- Alanine and aspartate metabolism: 9, 10
- Aminosugar metabolism: 9, 8
- Plant polysaccharide degradation: 9, 7
- Lysine metabolism: 8, 7
- Purine catabolism: 7, 8
- CoA synthesis: 7, 5
- NAD metabolism: 7, 6
- Fatty acid oxidation: 6, 1
- Arginine and proline metabolism: 6, 5
- Reactions with no subsystem: 6, 11
- Bile acid metabolism: 6, 2
- Fructose and mannose metabolism: 6, 5
- Galactose metabolism: 6, 12
- Citric acid cycle: 5, 6
- Squalene and cholesterol synthesis: 5, 5
- Vitamin B2 metabolism: 5, 6
- Valine, leucine, and isoleucine metabolism: 5, 2
- Nucleotide salvage pathway: 4, 7
- Thiamine metabolism: 4, 4
- Urea cycle: 3, 3
- Vitamin B12 metabolism: 3, 1
- Pyrimidine catabolism: 3, 5
- Cholesterol metabolism: 3, 1
- Benzoate degradation: 2, 3
- Pentose and glucuronate interconversions: 2, 4
- Glutamate metabolism: 2, 2
- Glyoxylate and dicarboxylate metabolism: 2, 1
- Propanoate metabolism: 2, 5
- Others: 2, 1
- Butanoate metabolism: 2, 1
- Tropane, piperidine and pyridine alkaloid biosynthesis: 1, 0
- Tryptophan metabolism: 1, 1
- Glutathione metabolism: 1, 2
- Nitrogen metabolism: 1, 0
- Terpenoid backbone biosynthesis: 1, 1
- Lipopolysaccharide biosynthesis: 1, 2
- tRNA Charging: 1, 1
- Miscellaneous: 1, 0
- Oxidative phosphorylation: 1, 1
- ROS detoxification: 1, 1
- Sulfur metabolism: 1, 3
- Unassigned: 1, 1

Biomass reaction biomass525: 0.0078094 acyl carrier protein + 0.092476 Peptidoglycan polymer (n subunits) + 0.50006 L-alanine + 0.0078094 S-Adenosyl-L-methionine + 0.28827 L-argininium(1+) + 0.23468 L-asparagine + 0.23468 L-aspartate(1-) + 40.1701 ATP + 0.0078094 calcium(2+) + 0.0078094 Chloride + 0.0078094 Coenzyme A + 0.0078094 Co2+ + 0.12988 CTP + 0.0078094 Cu2+ + 0.08898 L-cysteine + 0.011747 dATP + 0.011747 dCTP + 0.011747 dGTP + DNA replication + 0.011747 dTTP + 0.0078094 Flavin adenine dinucleotide oxidized + 0.0078094 Fe2+ + 0.0078094 Fe3+ + 0.25601 L-glutamine + 0.25601 L-glutamate(1-) + 0.5958 Glycine + 0.2091 GTP + 34.7965 Water + 0.092623 L-histidine + 0.28255 L-isoleucine + 0.0078094 potassium + 0.43866 L-leucine + 0.33355 L-lysinium(1+) + 0.14934 L-methionine + 0.0078094 magnesium + 0.0078094 Mn2+ + 0.0078094 Nicotinamide adenine dinucleotide + 0.0078094 Nicotinamide adenine dinucleotide phosphate + 0.18056 L-phenylalanine + 0.21543 L-proline + Protein biosynthesis + 0.0078094 Pyridoxal 5-phosphate + 0.0078094 Riboflavin + RNA transcription + 0.2097 L-serine + 0.0078094 sulfate + 0.24665 L-threonine + 0.055157 L-tryptophan + 0.13425 L-tyrosine + 0.092476 Undecaprenyl diphosphate + 0.14027 UTP + 0.4116 L-valine + 0.0078094 Zinc => 0.092476 Peptidoglycan polymer (n-1 subunits) + 40 ADP + 0.0078094 apoprotein + Produced biomass + 40 proton + 39.9922 hydrogenphosphate + 0.6024 Diphosphate